One subsystem of Phycisphaera-mikurensis (paromita98/RECONSTRUCTION-OF-GENOME-SCALE-METABOLIC-MODEL), a genome-scale metabolic model of Phycisphaera mikurensis: 7 reactions and 1 gene.

reaction | equation | compartment | EC | gene rule | PMID
L-Cysteine hydrogen-sulfide-lyase (deaminating; pyruvate-forming) | H2O + L-Cysteine -> Pyruvate + H+ + NH3 + H2S | cytosol | 4.4.1.1, 4.2.1.15 | NC_017080_1_2502710_2501427 | -
L-Cystine L-Cysteine-lyase (deaminating) | H2O + L-Cystine <-> Pyruvate + NH3 + Thiocysteine | cytosol | 4.4.1.1, 4.2.1.15 | NC_017080_1_2502710_2501427 | -
Cystathionine L-homocysteine-lyase (deaminating) | H2O + Cystathionine -> Pyruvate + NH3 + Homocysteine | cytosol | 4.4.1.13, 4.4.1.6, 4.4.1.8 | - | -
Selenocystathionine L-homocysteine-lyase (deaminating) | H2O + Selenocystathionine -> Pyruvate + NH3 + Selenohomocysteine | cytosol | 4.4.1.13, 4.4.1.6, 4.4.1.8 | - | -
S-Alkyl-L-cysteine alkylthiol-lyase (deaminating) | H+ + H2O + S-Alkyl-L-cysteine -> Pyruvate + NH3 + Alkyl thiol | cytosol | 4.4.1.13, 4.4.1.6, 4.4.1.8 | - | -
RS-CH2-CH(NH3+)COO- thiol-lyase (deaminating) | H+ + H2O + S-Aryl-L-cysteine -> Pyruvate + NH3 + RSH | cytosol | 4.4.1.13, 4.4.1.6, 4.4.1.8 | - | -
L-cystathionine L-homocysteine-lyase (deaminating; pyruvate-forming) | H2O + (2R)-2-azaniumyl-4-{[(2R)-2-azaniumyl-2-carboxylatoethyl]sulfanyl}butanoate -> Pyruvate + NH3 + Homocysteine | cytosol | 4.4.1.13, 4.4.1.6, 4.4.1.8 | - | -

Subsystem: S-(6-hydroxy-4-methylhexan-4-yl)-L-cysteinylglycine degradation